Glycolysis/gluconeogenesis in Escherichia coli EC1846
Subsystem of AGORA2 Escherichia coli EC1846, a genome-scale metabolic model of Escherichia coli EC1846, version 2.01. It holds 38 reactions and 63 genes.

- Water + Salicin 6-phosphate => 2-(Hydroxymethyl)phenol + D-Glucose 6-phosphate in the cytosol. 6-phospho-beta-glucosidase (EC 3.2.1.86), encoded by ECEC1846_RS07730 or WP_000078749.1 or WP_001301828.1 or WP_000110348.1.
- D-Glucose 6-phosphate <=> beta-D-glucose 6-phosphate in the cytosol. alpha-D-Glucose 6-phosphate ketol-isomerase (EC 5.3.1.9), encoded by WP_000789986.1 or ECEC1846_RS02015.
- beta-D-glucose 6-phosphate <=> D-Fructose 6-phosphate in the cytosol. beta-D-Glucose 6-phosphate ketol-isomerase (EC 5.3.1.9), encoded by ECEC1846_RS02015 or WP_000789986.1.
- ATP + D-Fructose 6-phosphate => ADP + D-Fructose 1,6-bisphosphate + proton in the cytosol. Phosphofructokinase (EC 2.7.1.11), encoded by 1005541.3.2152_23.peg or 1005541.3.4765_22.peg.
- D-Fructose 1,6-bisphosphate <=> Dihydroxyacetone phosphate + Glyceraldehyde 3-phosphate in the cytosol. Fructose-Bisphosphate Aldolase (EC 4.1.2.13), encoded by 1005541.3.2690_4.peg or 1005541.3.3689_5.peg or 1005541.3.4268_5.peg.
- Dihydroxyacetone phosphate <=> Glyceraldehyde 3-phosphate in the cytosol. Triose-Phosphate Isomerase (EC 5.3.1.1), encoded by 1005541.3.4769_45.peg.
- Glyceraldehyde 3-phosphate + Nicotinamide adenine dinucleotide + hydrogenphosphate <=> 3-Phospho-D-glyceroyl phosphate + proton + Nicotinamide adenine dinucleotide - reduced in the cytosol. Glyceraldehyde-3-Phosphate Dehydrogenase (EC 1.2.1.12, 1.2.1.59), no gene assigned.
- 3-Phospho-D-glyceroyl phosphate + Water => 3-Phospho-D-glycerate + proton + hydrogenphosphate in the cytosol. Acylphosphatase (EC 3.6.1.7), encoded by ECEC1846_RS20085.
- 3-Phospho-D-glycerate + ATP <=> 3-Phospho-D-glyceroyl phosphate + ADP in the cytosol. Phosphoglycerate Kinase (EC 2.7.2.3), encoded by 1005541.3.3690_30.peg.
- 3-Phospho-D-glyceroyl phosphate <=> 2,3-bisphosphonato-D-glycerate(5-) + proton in the cytosol. Diphosphoglyceromutase (EC 5.4.2.4), encoded by ECEC1846_RS12615 or ECEC1846_RS12685.
- D-Glycerate 2-phosphate <=> 3-Phospho-D-glycerate in the cytosol. Phosphoglycerate Mutase (EC 5.4.2.1, 5.4.2.11, 5.4.2.12), encoded by 1005541.3.4421_34.peg or 1005541.3.5224_33.peg or 1005541.3.790_33.peg.
- D-Fructose 1,6-bisphosphate + Water => D-Fructose 6-phosphate + hydrogenphosphate in the cytosol. Fructose-Bisphosphatase (EC 3.1.3.11), encoded by 1005541.3.3699_10.peg or 1005541.3.4775_10.peg or 1005541.3.5069_8.peg.
- D-Glucose 6-phosphate <=> D-Fructose 6-phosphate in the cytosol. Glucose-6-Phosphate Isomerase (EC 5.3.1.9), encoded by 1005541.3.4877_27.peg.
- beta D-Glucose 1-phosphate <=> beta-D-glucose 6-phosphate in the cytosol. phosphoglucomutase (EC 5.4.2.2), encoded by (WP_000775783.1 or ECEC1846_RS16625) or (WP_000775783.1 or ECEC1846_RS16625).
- D-Glucose 1-phosphate <=> D-Glucose 6-phosphate in the cytosol. Phosphoglucomutase (EC 5.4.2.2, 5.4.2.5, 5.4.2.8), encoded by ECEC1846_RS21740 or (ECEC1846_RS16625 or WP_000775783.1).
- Water + Salicin 6-phosphate => 2-(Hydroxymethyl)phenol + beta-D-glucose 6-phosphate in the cytosol. Salicin 6 phosphate glucohydrolase (EC 3.2.1.86), encoded by ECEC1846_RS08700 or (WP_000110348.1 or WP_001301828.1 or WP_000078749.1 or ECEC1846_RS07730) or (ECEC1846_RS07730 or WP_001301828.1 or WP_000078749.1 or WP_000110348.1).
- Arbutin 6-phosphate + Water => D-Glucose 6-phosphate + Hydroquinone in the cytosol. Arbutin 6-phosphate glucohydrolase (EC 3.2.1.86), encoded by WP_000078749.1 or WP_001301828.1 or WP_000110348.1 or ECEC1846_RS07730.
- Arbutin 6-phosphate + Water => beta-D-glucose 6-phosphate + Hydroquinone in the cytosol. Arbutin 6-phosphate glucohydrolase (EC 3.2.1.86), encoded by ECEC1846_RS08700 or (WP_000110348.1 or WP_001301828.1 or WP_000078749.1 or ECEC1846_RS07730) or (WP_000078749.1 or WP_001301828.1 or WP_000110348.1 or ECEC1846_RS07730).
- alpha-D-Hexose 1-phosphate <=> alpha-D-Hexose 6-phosphate in the cytosol. alpha-D-Hexose 1-phosphate 1,6-phosphomutase, encoded by WP_000775783.1 or ECEC1846_RS16625.
- Ethanol + Nicotinamide adenine dinucleotide <=> Acetaldehyde + proton + Nicotinamide adenine dinucleotide - reduced in the cytosol. alcohol dehydrogenase (ethanol) (EC 1.1.1.1, 1.1.1.71), encoded by (ECEC1846_RS17375 or ECEC1846_RS00980 or ECEC1846_RS04335 or ECEC1846_RS16090 or ECEC1846_RS23455) or (ECEC1846_RS04335 or ECEC1846_RS00980 or ECEC1846_RS16090 or ECEC1846_RS17375 or ECEC1846_RS23455).
- Acetaldehyde + Water + Nicotinamide adenine dinucleotide => Acetate + 2 proton + Nicotinamide adenine dinucleotide - reduced in the cytosol. Aldehyde Dehydrogenase (Acetaldehyde, NAD) (EC 1.2.1.3, 1.2.1.5), encoded by WP_001301920.1 or WP_000153502.1 or WP_000115947.1 or WP_001075666.1 or WP_000048659.1.
- Acetate + ATP + Coenzyme A => Acetyl-CoA + AMP + Diphosphate in the cytosol. Acetyl Coenzyme A Synthetase (EC 6.2.1.1), encoded by ECEC1846_RS01735 or WP_000078217.1.
- S-Acetyldihydrolipoamide + Coenzyme A <=> Acetyl-CoA + dihydrolipoamide in the cytosol. pyruvate dehydrogenase (dihydrolipoamide) reversible (EC 2.3.1.12), encoded by ECEC1846_RS24635.
- dihydrolipoamide + Nicotinamide adenine dinucleotide => proton + lipoamide + Nicotinamide adenine dinucleotide - reduced in the cytosol. pyruvate dehydrogenase (dihydrolipoamide dehydrogenase) (EC 1.8.1.4), encoded by ECEC1846_RS24630 or ECEC1846_RS24630 or ECEC1846_RS23595.
- D-Glyceraldehyde + Water + Nicotinamide adenine dinucleotide => D-glycerate + 2 proton + Nicotinamide adenine dinucleotide - reduced in the cytosol. aldehyde dehydrogenase D glyceraldehyde NAD, encoded by WP_000153502.1 or WP_001301920.1 or WP_001075666.1 or WP_000048659.1 or WP_000115947.1.
- 6-Phospho-beta-D-glucosyl-(1,4)-D-glucose + Water => D-Glucose 6-phosphate + D-glucose in the cytosol. 6-phospho-beta-glucosidase (EC 3.2.1.86), encoded by (ECEC1846_RS07730 or WP_000110348.1 or WP_001301828.1 or WP_000078749.1) or (ECEC1846_RS07730 or WP_001301828.1 or WP_000078749.1 or WP_000110348.1).
- beta D-glucose <=> D-glucose in the cytosol. aldose 1-epimerase (glucose), reversible (EC 5.1.3.3), encoded by (ECEC1846_RS21395 or WP_001167549.1) or ECEC1846_RS21380.
- ATP + D-glucose => ADP + D-Glucose 6-phosphate + proton in the cytosol. Hexokinase (D-Glucose:ATP) (EC 2.7.1.1, 2.7.1.2), encoded by ECEC1846_RS10300 or WP_000170346.1.
- D-Glycerate 2-phosphate <=> Water + Phosphoenolpyruvate in the cytosol. Enolase (EC 4.2.1.11), encoded by 1005541.3.3523_3.peg.
- ADP + proton + Phosphoenolpyruvate => ATP + Pyruvate in the cytosol. Pyruvate Kinase (EC 2.7.1.40), encoded by 1005541.3.2103_36.peg or 1005541.3.2297_36.peg.
- L-lactate + Nicotinamide adenine dinucleotide <=> proton + Nicotinamide adenine dinucleotide - reduced + Pyruvate in the cytosol. L-Lactate Dehydrogenase (EC 1.1.1.27), encoded by ECEC1846_RS04260 or ECEC1846_RS04260.
- ATP + Water + Pyruvate => AMP + 2 proton + Phosphoenolpyruvate + hydrogenphosphate in the cytosol. phosphoenolpyruvate synthase (EC 2.7.9.2), encoded by WP_000069325.1 or ECEC1846_RS14850.
- ATP + D-Fructose 1-phosphate => ADP + D-Fructose 1,6-bisphosphate + proton in the cytosol. fructose-1-phosphate kinase (EC 2.7.1.56), encoded by (unknown gene and (ECEC1846_RS11625 or WP_000091263.1)) or (ECEC1846_RS21390 or WP_000053415.1).
- D-Glucose 1-phosphate + Water => D-glucose + hydrogenphosphate in the cytosol. Glucose-1-phosphatase, irreversible, encoded by ECEC1846_RS19560.
- ATP + D-Glucose 1-phosphate + proton => ADP alpha-D-glucoside(2-) + Diphosphate in the cytosol. glucose-1-phosphate adenylyltransferase (EC 2.7.7.27), encoded by unknown gene and (ECEC1846_RS05295 or WP_000253975.1).
- ATP + beta D-glucose => ADP + beta-D-glucose 6-phosphate + proton in the cytosol. ATPD-glucose 6-phosphotransferase (EC 2.7.1.1), encoded by ECEC1846_RS10300 or WP_000170346.1.
- 3-Phospho-D-erythronate <=> Water + Phosphoenol-4-deoxy-3-tetrulosonate in the cytosol. 3-Phospho-D-erythronate hydro-lyase, encoded by ECEC1846_RS11205 or WP_001255621.1.
- ATP + D-Tagatose 6-phosphate => ADP + proton + D-Tagatose 1,6-biphosphate in the cytosol. Phosphofructokinase (EC 2.7.1.11), encoded by ((WP_000091263.1 or ECEC1846_RS11625) and unknown gene) or ECEC1846_RS02575 or (WP_000053415.1 or ECEC1846_RS21390).

Genes: ECEC1846_RS07730, WP_000078749.1, WP_001301828.1, WP_000110348.1, ECEC1846_RS08700, ECEC1846_RS01735, WP_000078217.1, ECEC1846_RS20085, WP_000775783.1, ECEC1846_RS16625, ECEC1846_RS17375, ECEC1846_RS00980, ECEC1846_RS04335, ECEC1846_RS16090, ECEC1846_RS23455, WP_001301920.1, WP_000153502.1, WP_000115947.1, WP_001075666.1, WP_000048659.1, ECEC1846_RS12615, ECEC1846_RS12685, 1005541.3.3523_3.peg, 1005541.3.2690_4.peg, 1005541.3.3689_5.peg, 1005541.3.4268_5.peg, 1005541.3.3699_10.peg, 1005541.3.4775_10.peg, 1005541.3.5069_8.peg, ECEC1846_RS11625, WP_000091263.1, ECEC1846_RS21390, WP_000053415.1, ECEC1846_RS19560, WP_000789986.1, ECEC1846_RS02015, ECEC1846_RS21395, WP_001167549.1, ECEC1846_RS21380, ECEC1846_RS05295, WP_000253975.1, ECEC1846_RS10300, WP_000170346.1, ECEC1846_RS04260, ECEC1846_RS24635, ECEC1846_RS24630, ECEC1846_RS23595, ECEC1846_RS11205, WP_001255621.1, 1005541.3.2152_23.peg, 1005541.3.4765_22.peg, ECEC1846_RS02575, 1005541.3.4877_27.peg, 1005541.3.3690_30.peg, 1005541.3.4421_34.peg, 1005541.3.5224_33.peg, 1005541.3.790_33.peg, ECEC1846_RS21740, WP_000069325.1, ECEC1846_RS14850, 1005541.3.2103_36.peg, 1005541.3.2297_36.peg, 1005541.3.4769_45.peg